1674146.69 (emmamglass/ProbioticsAndWomensHealth): Exchange and demand reactions
Organism: Borreliella mayonii
53 reactions.

Boundary reactions, extracellular, both ways: Folate; Co2+; Cl-; Phosphate; Trithionate; K+; Mg; L-Proline; Na+; L-Tyrosine; L-Asparagine; Oxalate; Deoxyadenosine; Pyridoxol; L-Cysteine; Cytidine; Mn2+; Deoxycytidine; L-Tryptophan; L-Methionine; L-Valine; Adenosine; L-Glutamate; Thiamin; Ca2+; Riboflavin; L-Threonine; L-Leucine; Citrulline; L-Histidine; L-Alanine; Fe2+; L-Phenylalanine; Nicotinamide; Sulfate; Nitrite; BIOT; Nitrate; Urate; PAN; H+; D-mannose-6-phosphate; H2O; Menaquinol 8; L-Arginine; L-Aspartate; L-Glutamine; Glycine; L-Isoleucine; L-Lysine; L-Serine; D-Glucose.

Boundary reactions, cytosol, leaves the system: Biomass.